Pathway: Vancomycin resistance - Aeromonas sp. CU5
KEGG pathway aem01502
Organism: Aeromonas sp. CU5 (Prokaryotes > Bacteria > other Gammaproteobacteria > Aeromonas)
The steps and any description are KEGG's general ones. This genome's genes are matched to them by orthology.
Class: Human Diseases > Drug resistance: antimicrobial

## Genes
  CK911_08230: D-alanine--D-alanine ligase [K01921; EC 6.3.2.4]
  alr (CK911_00810): alanine racemase [K01775; EC 5.1.1.1]
  CK911_14890: UDP-N-acetylmuramoyl-tripeptide--D-alanyl-D-alanine ligase [K01929; EC 6.3.2.10]
  CK911_14885: phospho-N-acetylmuramoyl-pentapeptide-transferase [K01000; EC 2.7.8.13]
  murG (CK911_14870): undecaprenyldiphospho-muramoylpentapeptide beta-N-acetylglucosaminyltransferase [K02563; EC 2.4.1.227]
